AGORA2 Escherichia coli P0305260 3: Ubiquinone and other terpenoid-quinone biosynthesis
Organism: Escherichia coli P0305260 3
27 reactions and 17 genes.

1. oxidoreductase (2OMMBOX), EC 1.14.13.-
   2-Octaprenyl-3-methyl-6-methoxy-1,4-benzoquinone + NADPH + O2 -> H2O + NADP+ + 2-Octaprenyl-3-methyl-5-hydroxy-6-methoxy-1,4-benzoquinone  (cytosol)
   Genes: 1116192.3.744_16.peg

2. 3-demethylubiquinone-9 3-o-methyltransferase (DMQMT2), EC 2.1.1.64
   S-Adenosyl-L-methionine + 2-Octaprenyl-3-methyl-5-hydroxy-6-methoxy-1,4-benzoquinone <-> S-Adenosyl-L-homocysteine + Ubiquinone-8  (cytosol)
   Genes: 1116192.3.2408_11.peg or 1116192.3.2408_11.peg

3. S-adenosylmethione,2-demthylmenaquinone methyltransferase (menaquinone 7) (AMMQT72)
   S-Adenosyl-L-homocysteine + Menaquinol 7 + NADP+ -> 2-Demethylmenaquinone 7 + S-Adenosyl-L-methionine + NADPH  (cytosol)

4. 1,4-dihydroxy-2-naphthoate polyprenyltransferase (DHNAOT7), EC 2.5.1.74
   2-Demethylmenaquinone 7 + CO2 + NADH + Diphosphate -> 1,4-Dihydroxy-2-naphthoate + all-trans-Heptaprenyl diphosphate + NAD+  (cytosol)

5. 1,4-dihydroxy-2-naphthoate octaprenyltransferase (DHNAOT)
   1,4-Dihydroxy-2-naphthoate + all-trans-Octaprenyl diphosphate -> 2-Demethylmenaquinone 8 + CO2 + H+ + Diphosphate  (cytosol)
   Genes: 1116192.3.4192.peg

6. S-adenosylmethione:2-demthylmenaquinone methyltransferase (menaquinone 8) (AMMQT8r)
   2-Demethylmenaquinone 8 + S-Adenosyl-L-methionine <-> S-Adenosyl-L-homocysteine + H+ + Menaquinone 8  (cytosol)
   Genes: 1116192.3.4091.peg

7. 1,4-dihydroxy-2-naphthoate octaprenyltransferase (DHNAOT4), EC 2.5.1.74
   1,4-Dihydroxy-2-naphthoate + H+ + all-trans-Octaprenyl diphosphate -> 2-Demethylmenaquinol 8 + CO2 + Diphosphate  (cytosol)

8. S-adenosylmethione:2-demthylmenaquinole methyltransferase (menaquinone 8) (AMMQLT8), EC 2.1.1.163
   2-Demethylmenaquinol 8 + S-Adenosyl-L-methionine -> S-Adenosyl-L-homocysteine + H+ + Menaquinol 8  (cytosol)

9. 3-Dimethylubiquinonol 3-methyltransferase (DMQMT), EC 2.1.1.64
   2-Octaprenyl-3-methyl-5-hydroxy-6-methoxy-1,4-benzoquinol + S-Adenosyl-L-methionine -> S-Adenosyl-L-homocysteine + H+ + Ubiquinol-8  (cytosol)

10. 2-octaprenyl-6-hydroxyphenol methylase (OHPHM), EC 2.1.1.222, 2.1.1.64
   2-Octaprenyl-6-hydroxyphenol + S-Adenosyl-L-methionine -> 2-Octaprenyl-6-methoxyphenol + S-Adenosyl-L-homocysteine + H+  (cytosol)
   Genes: 1116192.3.2408_11.peg or 1116192.3.2408_11.peg

11. 2-octaprenyl-6-methoxyphenol hydroxylase (2OMPHH), EC 1.14.13.-
   2-Octaprenyl-6-methoxyphenol + O2 -> 2-Octaprenyl-6-methoxy-1,4-benzoquinone + H2O  (cytosol)
   Genes: 1116192.3.3107.peg

12. 2-octaprenyl-6-methoxyphenol hydroxylase (anaerobic) (OMPHHX3), EC 1.14.13.-
   2-Octaprenyl-6-methoxyphenol + 2 ATP + 3 H2O + NAD+ -> 2-Octaprenyl-6-methoxy-1,4-benzoquinol + 2 ADP + 3 H+ + NADH + 2 phosphate  (cytosol)

13. 2-Octaprenyl-6-methoxy-benzoquinol methylase (OMBZLM), EC 2.1.1.201
   2-Octaprenyl-6-methoxy-1,4-benzoquinol + S-Adenosyl-L-methionine -> 2-Octaprenyl-3-methyl-6-methoxy- 1,4-benzoquinol + S-Adenosyl-L-homocysteine + H+  (cytosol)

14. 2-Octaprenyl-3-methyl-6-methoxy-1,4-benzoquinol hydroxylase (anaerobic) (OMMBLHX3), EC 1.14.13.-
   2-Octaprenyl-3-methyl-6-methoxy- 1,4-benzoquinol + 2 ATP + 3 H2O + NAD+ -> 2-Octaprenyl-3-methyl-5-hydroxy-6-methoxy-1,4-benzoquinol + 2 ADP + 3 H+ + NADH + 2 phosphate  (cytosol)

15. Chorismate pyruvate lyase (CHRPL), EC 4.1.3.40
   chorismate -> 4-hydroxybenzoate + Pyruvate  (cytosol)
   Genes: 1116192.3.4303_1.peg

16. Hydroxybenzoate octaprenyltransferase (HBZOPT), EC 2.5.1.39
   4-hydroxybenzoate + all-trans-Octaprenyl diphosphate -> 3-Octaprenyl-4-hydroxybenzoate + Diphosphate  (cytosol)
   Genes: 1116192.3.4304_4.peg

17. Octaprenyl-hydroxybenzoate decarboxylase (OPHBDC), EC 4.1.1.-
   3-Octaprenyl-4-hydroxybenzoate + H+ -> 2-Octaprenylphenol + CO2  (cytosol)
   Genes: 1116192.3.4099_6.peg

18. 2-Octaprenylphenol hydroxylase (anaerobic) (OPHHX3)
   2-Octaprenylphenol + 2 ATP + 3 H2O + NAD+ -> 2-Octaprenyl-6-hydroxyphenol + 2 ADP + 3 H+ + NADH + 2 phosphate  (cytosol)

19. 2 succinyl 6 hydroxy 2 4 cyclohexadiene 1 carboxylate synthase (2S6HCC), EC 4.2.99.20, 2.2.1.9
   2-Oxoglutarate + H+ + Isochorismate <-> 2-Succinyl-6-hydroxy-2,4-cyclohexadiene-1-carboxylate + CO2 + Pyruvate  (cytosol)

20. O-succinylbenzoate-CoA synthase (SUCBZS), EC 4.2.1.-
   2-Succinyl-6-hydroxy-2,4-cyclohexadiene-1-carboxylate -> H2O + o-Succinylbenzoate  (cytosol)
   Genes: 1116192.3.2441.peg

21. o-succinylbenzoate-CoA ligase (SUCBZL), EC 6.2.1.26
   ATP + CoA + o-Succinylbenzoate -> AMP + Diphosphate + O-Succinylbenzoyl-CoA  (cytosol)
   Genes: 1116192.3.2440.peg

22. 1,4-dihydroxy-2-naphthoyl-CoA synthase (DHNAS)
   H+ + O-Succinylbenzoyl-CoA -> 1,4-Dihydroxy-2-naphthoyl-CoA + H2O  (cytosol)
   Genes: ECP03052603_RS12510

23. 1,4-dihydroxy-2-naphthoyl-CoA hydrolase (NCOAH)
   1,4-Dihydroxy-2-naphthoyl-CoA + H2O -> CoA + 1,4-Dihydroxy-2-naphthoate + H+  (cytosol)
   Genes: 1116192.3.1805.peg

24. naphthoate synthase (NPHS), EC 4.1.3.36
   O-Succinylbenzoyl-CoA -> CoA + 1,4-Dihydroxy-2-naphthoate  (cytosol)
   Genes: 1116192.3.2442.peg

25. isochorismate synthase (ICHORS), EC 5.4.99.6
   chorismate <-> Isochorismate  (cytosol)
   Genes: 1116192.3.671.peg or 1116192.3.2445.peg

26. 2-succinyl-5-enolpyruvyl-6-hydroxy-3-cyclohexene-1-carboxylic-acid synthase (SEPHCHS), EC 2.2.1.9
   2-Oxoglutarate + H+ + Isochorismate -> 2-Succinyl-5-enolpyruvyl-6-hydroxy-3-cyclohexene-1-carboxylate + CO2  (cytosol)
   Genes: 1116192.3.2444.peg

27. 2-succinyl-6-hydroxy-2,4-cyclohexadiene-1-carboxylate synthase (SHCHCS3), EC 4.2.99.20
   2-Succinyl-5-enolpyruvyl-6-hydroxy-3-cyclohexene-1-carboxylate -> 2-Succinyl-6-hydroxy-2,4-cyclohexadiene-1-carboxylate + Pyruvate  (cytosol)
   Genes: 1116192.3.2443.peg

Genes: 1116192.3.744_16.peg, 1116192.3.3107.peg, 1116192.3.4091.peg, 1116192.3.4303_1.peg, 1116192.3.4192.peg, ECP03052603_RS12510, 1116192.3.2408_11.peg, 1116192.3.4304_4.peg, 1116192.3.671.peg, 1116192.3.2445.peg, 1116192.3.1805.peg, 1116192.3.2442.peg, 1116192.3.4099_6.peg, 1116192.3.2444.peg, 1116192.3.2443.peg, 1116192.3.2440.peg, 1116192.3.2441.peg